One subsystem of AGORA2 Salmonella enterica subsp enterica serovar Saintpaul str SARA23, a genome-scale metabolic model of Salmonella enterica subsp enterica serovar Saintpaul str SARA23, version 2.01: 19 reactions and 18 genes.

1. 1-deoxy-D-xylulose 5-phosphate synthase, EC 4.1.3.37
   Glyceraldehyde 3-phosphate + proton + Pyruvate -> Carbon dioxide + 1-deoxy-D-xylulose 5-phosphate  (cytosol)
   Genes: 439846.4.922.peg

2. 1-deoxy-D-xylulose reductoisomerase, reversible, EC 1.1.1.267
   1-deoxy-D-xylulose 5-phosphate + proton + Nicotinamide adenine dinucleotide phosphate - reduced <-> 2-C-methyl-D-erythritol 4-phosphate + Nicotinamide adenine dinucleotide phosphate  (cytosol)
   Genes: SESPA_RS10035 or WP_000811905.1

3. 2-C-methyl-D-erythritol 4-phosphate cytidylyltransferase, EC 2.7.7.60
   2-C-methyl-D-erythritol 4-phosphate + CTP + proton -> 4-(cytidine 5-diphospho)-2-C-methyl-D-erythritol + Diphosphate  (cytosol)
   Genes: SESPA_RS22110 or WP_000741643.1

4. 4-(cytidine 5-diphospho)-2-C-methyl-D-erythritol kinase, EC 2.7.1.148
   4-(cytidine 5-diphospho)-2-C-methyl-D-erythritol + ATP -> 2-phospho-4-(cytidine 5-diphospho)-2-C-methyl-D-erythritol + ADP + proton  (cytosol)
   Genes: SESPA_RS17175

5. 2-C-methyl-D-erythritol 2,4-cyclodiphosphate synthase, EC 4.6.1.12
   2-phospho-4-(cytidine 5-diphospho)-2-C-methyl-D-erythritol -> 2-C-methyl-D-erythritol 2,4-cyclodiphosphate + CMP  (cytosol)
   Genes: SESPA_RS22105 or WP_001219244.1

6. 2C-methyl-D-erythritol 2,4 cyclodiphosphate dehydratase, EC 1.17.7.1
   2-C-methyl-D-erythritol 2,4-cyclodiphosphate + Nicotinamide adenine dinucleotide - reduced -> 1-hydroxy-2-methyl-2-(E)-butenyl 4-diphosphate + Water + Nicotinamide adenine dinucleotide  (cytosol)
   Genes: SESPA_RS20665

7. 1-hydroxy-2-methyl-2-(E)-butenyl 4-diphosphate reductase (dmpp), EC 1.17.1.2
   1-hydroxy-2-methyl-2-(E)-butenyl 4-diphosphate + proton + Nicotinamide adenine dinucleotide - reduced -> Dimethylallyl diphosphate + Water + Nicotinamide adenine dinucleotide  (cytosol)
   Genes: SESPA_RS09200 or WP_001166422.1

8. Dimethylallyl-diphosphate:aspulvinone-E dimethylallyltransferase
   Aspulvinone E + 2 Dimethylallyl diphosphate <-> Aspulvinone H + 2 Diphosphate  (cytosol)
   Genes: SESPA_RS07225

9. 4-hydroxy-3-methylbut-2-enyl diphosphate reductase (NADP), reversible, EC 1.17.1.2
   1-hydroxy-2-methyl-2-(E)-butenyl 4-diphosphate + proton + Nicotinamide adenine dinucleotide phosphate - reduced <-> Dimethylallyl diphosphate + Water + Nicotinamide adenine dinucleotide phosphate  (cytosol)
   Genes: SESPA_RS09200 or WP_001166422.1

10. dimethylallyl-diphosphate:leachianone-G 2-dimethylallyltransferase
   Dimethylallyl diphosphate + Leachianone G <-> Diphosphate + Sophoraflavanone G  (cytosol)
   Genes: SESPA_RS07835

11. dimethylallyl-diphosphate:naringenin 8-dimethylallyltransferase
   Dimethylallyl diphosphate + Naringenin <-> Flavaprenin + Diphosphate  (cytosol)
   Genes: WP_000139639.1 or SESPA_RS27600

12. 1-hydroxy-2-methyl-2-(E)-butenyl 4-diphosphate reductase (ipdp), EC 1.17.1.2
   1-hydroxy-2-methyl-2-(E)-butenyl 4-diphosphate + proton + Nicotinamide adenine dinucleotide - reduced -> Water + Isopentenyl diphosphate + Nicotinamide adenine dinucleotide  (cytosol)
   Genes: SESPA_RS09200 or WP_001166422.1

13. geranylgeranyltranstransferase, EC 2.5.1.81
   2-trans,6-trans,10-trans-geranylgeranyl diphosphate(3-) + Isopentenyl diphosphate -> all-trans-Pentaprenyl diphosphate + Diphosphate  (cytosol)
   Genes: WP_001047354.1 or SESPA_RS23905

14. trans-pentaprenyltranstransferase, EC 2.5.1.90
   Isopentenyl diphosphate + all-trans-Pentaprenyl diphosphate -> all-trans-Hexaprenyl diphosphate + Diphosphate  (cytosol)
   Genes: SESPA_RS23905 or WP_001047354.1

15. trans-hexaprenyltranstransferase, EC 2.5.1.30
   all-trans-Hexaprenyl diphosphate + Isopentenyl diphosphate -> all-trans-Heptaprenyl diphosphate + Diphosphate  (cytosol)
   Genes: SESPA_RS23905 or WP_001047354.1

16. all-trans-Heptaprenyltransferase, EC 2.5.1.90
   all-trans-Heptaprenyl diphosphate + Isopentenyl diphosphate -> all-trans-Octaprenyl diphosphate + Diphosphate  (cytosol)
   Genes: SESPA_RS23905 or WP_001047354.1

17. isopentenyl-diphosphateNAD(P)+ oxidoreductase, EC 1.17.1.2
   1-hydroxy-2-methyl-2-(E)-butenyl 4-diphosphate + proton + Nicotinamide adenine dinucleotide phosphate - reduced -> Water + Isopentenyl diphosphate + Nicotinamide adenine dinucleotide phosphate  (cytosol)
   Genes: SESPA_RS09200 or WP_001166422.1

18. S-prenyl-L-cysteine:oxygen oxidoreductase
   Water + O2 + Prenyl-L-cysteine -> L-cysteine + Hydrogen peroxide + Prenal  (cytosol)
   Genes: WP_000051472.1

19. solanesyl-diphosphate:4-hydroxybenzoate nonaprenyltransferase
   4-hydroxybenzoate + all-trans-Nonaprenyl diphosphate; solanesyl diphosphate <-> Nonaprenyl-4-hydroxybenzoate + Diphosphate  (cytosol)
   Genes: SESPA_RS07225

Genes: SESPA_RS17175, SESPA_RS07225, SESPA_RS09200, WP_001166422.1, SESPA_RS10035, WP_000811905.1, 439846.4.922.peg, WP_001047354.1, SESPA_RS23905, SESPA_RS07835, SESPA_RS20665, SESPA_RS22105, WP_001219244.1, SESPA_RS22110, WP_000741643.1, WP_000139639.1, SESPA_RS27600, WP_000051472.1

Subsystem: Terpenoid backbone biosynthesis